One subsystem of AGORA2 Helicobacter pylori GAM260BSi, a genome-scale metabolic model of Helicobacter pylori GAM260BSi, version 2.01: 4 reactions and 1 gene.
Reactions are grouped by the subsystem they have in other AGORA2 strains.

1. Chloramphenicol Microbiota nitroreduction
   Chloramphenicol + H+ + NADPH <-> H2O + NADP+ + Nitrosochloramphenicol  (cytoplasm)
   Genes: 1159046.3.426.peg

2. Cytochrome Cbb3 oxidase (Ubiquinol), periplasmatic
   4 H+ [cytoplasm] + 0.5 O2 [cytoplasm] + Ubiquinol-8 [cytoplasm] -> H2O [cytoplasm] + 4 H+ [periplasm] + Ubiquinone-8 [cytoplasm]

3. Clonazepam Microbiota nitroreduction
   Clonazepam + 3 H+ + 3 NADPH <-> 7-Aminoclonazepam + 2 H2O + 3 NADP+  (cytoplasm)
   Genes: 1159046.3.426.peg

4. Nitrazepam Microbiota nitroreduction
   3 H+ + 3 NADPH + Nitrazepam, Benzalin, Neozepam <-> 7-Amino Nitrozepam + 2 H2O + 3 NADP+  (cytoplasm)
   Genes: 1159046.3.426.peg

Subsystem: Drug metabolism